Purine and Pyrimidine Biosynthesis in Actinomyces odontolyticus ATCC 17982
Subsystem of EMBL GEMs Actinomyces odontolyticus ATCC 17982, a genome-scale metabolic model of Actinomyces odontolyticus ATCC 17982. It holds 22 reactions and 19 genes.
The model file names no subsystems; reactions are grouped by the subsystem or pathway that their identifiers have in BiGG, VMH, KEGG or MetaCyc, so a group may be only a fragment of its pathway.

- L-Aspartate + GTP + IMP => N6-(1,2-Dicarboxyethyl)-AMP + GDP + 2 H+ + Phosphate in the cytosol. Adenylosuccinate synthase (EC 6.3.4.4), encoded by WP_003791942.1.
- N6-(1,2-Dicarboxyethyl)-AMP <=> AMP + Fumarate in the cytosol. Adenylsuccinate lyase (EC 4.3.2.2), encoded by WP_003791154.1.
- (S)-2-[5-Amino-1-(5-phospho-D-ribosyl)imidazole-4-carboxamido]succinate <=> 5-Amino-1-(5-Phospho-D-ribosyl)imidazole-4-carboxamide + Fumarate in the cytosol. Adenylosuccinate lyase (EC 4.3.2.2), encoded by WP_003791154.1.
- 10-Formyltetrahydrofolate + 5-Amino-1-(5-Phospho-D-ribosyl)imidazole-4-carboxamide <=> 5-Formamido-1-(5-phospho-D-ribosyl)imidazole-4-carboxamide + 5,6,7,8-Tetrahydrofolate in the cytosol. Phosphoribosylaminoimidazolecarboxamide formyltransferase (EC 2.1.2.3), encoded by WP_003793597.1.
- H2O + IMP <=> 5-Formamido-1-(5-phospho-D-ribosyl)imidazole-4-carboxamide in the cytosol. IMP cyclohydrolase (EC 3.5.4.10), encoded by WP_003793597.1.
- 10-Formyltetrahydrofolate + N1-(5-Phospho-D-ribosyl)glycinamide <=> N2-Formyl-N1-(5-phospho-D-ribosyl)glycinamide + H+ + 5,6,7,8-Tetrahydrofolate in the cytosol. Phosphoribosylglycinamide formyltransferase (EC 2.1.2.2), encoded by WP_003792454.1.
- ATP + N2-Formyl-N1-(5-phospho-D-ribosyl)glycinamide + L-Glutamine + H2O => ADP + 2-(Formamido)-N1-(5-phospho-D-ribosyl)acetamidine + L-Glutamate + H+ + Phosphate in the cytosol. Phosphoribosylformylglycinamidine synthase (EC 6.3.5.3), encoded by WP_003790865.1 and WP_003790866.1.
- ATP + 2-(Formamido)-N1-(5-phospho-D-ribosyl)acetamidine => ADP + 5-amino-1-(5-phospho-D-ribosyl)imidazole + 2 H+ + Phosphate in the cytosol. Phosphoribosylaminoimidazole synthase (EC 6.3.3.1), encoded by WP_003790995.1.
- L-Aspartate + Carbamoyl phosphate => N-Carbamoyl-L-aspartate + H+ + Phosphate in the cytosol. Aspartate carbamoyltransferase (EC 2.1.3.2), encoded by WP_003792392.1.
- (S)-Dihydroorotate + H2O <=> N-Carbamoyl-L-aspartate + H+ in the cytosol. Dihydroorotase (EC 3.5.2.3), encoded by WP_003792393.1.
- ATP + L-Glutamine + H2O + UTP => ADP + CTP + L-Glutamate + 2 H+ + Phosphate in the cytosol. CTP synthase (glutamine) (EC 6.3.4.2), no gene assigned.
- (S)-Dihydroorotate + Ubiquinone-8 => Orotate + Ubiquinol-8 in the cytosol. Dihydoorotic acid dehydrogenase (quinone8), encoded by WP_034512342.1.
- Orotidine 5'-phosphate + Diphosphate <=> Orotate + 5-Phospho-alpha-D-ribose 1-diphosphate in the cytosol. Orotate phosphoribosyltransferase (EC 2.4.2.10), encoded by WP_003790773.1.
- L-Glutamine + H2O + 5-Phospho-alpha-D-ribose 1-diphosphate => L-Glutamate + Diphosphate + 5-Phospho-beta-D-ribosylamine in the cytosol. Glutamine phosphoribosyldiphosphate amidotransferase (EC 2.4.2.14), encoded by WP_034512576.1.
- ATP + Glycine + 5-Phospho-beta-D-ribosylamine <=> ADP + N1-(5-Phospho-D-ribosyl)glycinamide + H+ + Phosphate in the cytosol. Phosphoribosylglycinamide synthase (EC 6.3.4.13), encoded by WP_003790874.1.
- ATP + Formate + N1-(5-Phospho-D-ribosyl)glycinamide => ADP + N2-Formyl-N1-(5-phospho-D-ribosyl)glycinamide + H+ + Phosphate in the cytosol. GAR transformylase-T (EC 2.1.2.-), encoded by WP_003792454.1.
- (S)-Dihydroorotate + Menaquinone 8 => Menaquinol 8 + Orotate in the cytosol. Dihydroorotic acid (menaquinone-8), encoded by WP_034512342.1.
- H2O + IMP + NAD+ => H+ + NADH + Xanthosine 5'-phosphate in the cytosol. IMP dehydrogenase (EC 1.1.1.205), encoded by WP_003790457.1.
- ATP + Ammonium + Xanthosine 5'-phosphate => AMP + GMP + 2 H+ + Diphosphate in the cytosol. GMP synthase (EC 6.3.5.2), encoded by WP_003793049.1.
- ATP + L-Glutamine + H2O + Xanthosine 5'-phosphate => AMP + L-Glutamate + GMP + 2 H+ + Diphosphate in the cytosol. GMP synthase (EC 6.3.5.2), encoded by WP_003793049.1 or WP_003793257.1 or WP_003793593.1.
- H+ + Orotidine 5'-phosphate => CO2 + UMP in the cytosol. Orotidine-5'-phosphate decarboxylase (EC 4.1.1.23), encoded by WP_003792396.1.
- 5-amino-1-(5-phospho-D-ribosyl)imidazole-4-carboxylate + L-Aspartate + ATP => (S)-2-[5-Amino-1-(5-phospho-D-ribosyl)imidazole-4-carboxamido]succinate + ADP + H+ + Phosphate in the cytosol. Phosphoribosylaminoimidazolesuccinocarboxamide synthase (EC 6.3.2.6), encoded by WP_003790872.1.